blankName (saracardoso/Metabolic_Models): Blood group biosynthesis
Organism: Homo sapiens
49 reactions and 16 genes.

- LacCer pool + UDP-N-acetylglucosamine → H+ + lc3Cer + UDP in the Golgi apparatus. MAR08275 (EC 2.4.1.206), encoded by B3GNT5.
- lc3Cer + UDP-galactose → H+ + lc4Cer + UDP in the Golgi apparatus. MAR08276 (EC 2.4.1.-), encoded by B3GALT5.
- GDP-L-fucose + lc4Cer → GDP + H+ + type I H glycolipid in the Golgi apparatus. MAR08262 (EC 2.4.1.69), encoded by FUT1 or FUT2.
- type I H glycolipid + UDP-N-acetyl-D-galactosamine → H+ + type I A glycolipid + UDP in the Golgi apparatus. MAR08263, encoded by ABO.
- GDP-L-fucose + type I A glycolipid → fucacgalfucgalacglcgalgluside heparan sulfate + GDP + H+ in the Golgi apparatus. MAR08264 (EC 2.4.1.65), encoded by FUT5 or FUT6 or FUT3.
- type I H glycolipid + UDP-galactose → H+ + type I B glycolipid + UDP in the Golgi apparatus. MAR08267 (EC 2.4.1.40), encoded by ABO.
- GDP-L-fucose + type I B glycolipid → fucgalfucgalacglcgalgluside heparan sulfate + GDP + H+ in the Golgi apparatus. MAR08268 (EC 2.4.1.65), encoded by FUT5 or FUT6 or FUT3.
- GDP-L-fucose + type I H glycolipid → GDP + glycolipid + H+ in the Golgi apparatus. MAR08271 (EC 2.4.1.65), encoded by FUT5 or FUT6 or FUT3.
- GDP-L-fucose + type I H glycolipid → GDP + H+ + Leb Glycolipid in the Golgi apparatus. Fucosyltransferase 3 (Galactoside 3 (4)-L-Fucosyltransferase, Lewis Blood Group Included) 1 (EC 2.4.1.65), encoded by FUT3. PMID 12424536, 12493760, 1977660.
- CMP-N-acetylneuraminate + lc4Cer → acngalacglcgalgluside heparan sulfate + CMP + H+ in the Golgi apparatus. MAR08318 (EC 2.4.99.6), encoded by ST3GAL4 or ST3GAL3.
- acngalacglcgalgluside heparan sulfate + GDP-L-fucose → GDP + H+ + IV3Neu5Ac,III4Fuc-Lc4Cer in the Golgi apparatus. MAR08319, encoded by FUT3.
- lc3Cer + UDP-galactose → H+ + lactoneotetraosylceramide + UDP in the Golgi apparatus. MAR08277 (EC 2.4.1.-), encoded by B3GNT3. Closed in the default model.
- lactoneotetraosylceramide + UDP-N-acetylglucosamine → H+ + nLc5Cer + UDP in the Golgi apparatus. MAR08278 (EC 2.4.1.-), encoded by B3GNT2. Closed in the default model.
- nLc5Cer [Golgi apparatus] + UDP-galactose [Golgi apparatus] → H+ [Golgi apparatus] + nLc6Cer [cytosol] + UDP [Golgi apparatus]. MAR08279 (EC 2.4.1.-), encoded by B3GNT3. Closed in the default model.
- nLc5Cer + UDP-galactose → H+ + nLc6Cer + UDP in the Golgi apparatus. UDP-GlcNac:Betagal Beta-1, 3-N-Acetylglucosaminyltransferase 3, Golgi Apparatus, encoded by B3GNT3. PMID 10072769. Closed in the default model.
- GDP-L-fucose + nLc6Cer → GDP + H+ + VI2Fuc-nLc6 in the Golgi apparatus. MAR08291 (EC 2.4.1.69), encoded by FUT1 or FUT2. Closed in the default model.
- UDP-N-acetyl-D-galactosamine + VI2Fuc-nLc6 → acgalfucgalacglcgal14acglcgalgluside heparan sulfate + H+ + UDP in the Golgi apparatus. MAR08292 (EC 2.4.1.40), encoded by ABO. Closed in the default model.
- acgalfucgalacglcgal14acglcgalgluside heparan sulfate + UDP-galactose → galacgalfucgalacglcgal14acglcgalgluside heparan sulfate + H+ + UDP in the Golgi apparatus. MAR08293 (EC 2.4.1.-), encoded by B3GNT3. Closed in the default model.
- galacgalfucgalacglcgal14acglcgalgluside heparan sulfate + GDP-L-fucose → fucgalacgalfucgalacglcgal14acglcgalgluside heparan sulfate + GDP + H+ in the Golgi apparatus. MAR08294 (EC 2.4.1.69), encoded by FUT1 or FUT2. Closed in the default model.
- fucgalacgalfucgalacglcgal14acglcgalgluside heparan sulfate + UDP-N-acetyl-D-galactosamine → H+ + type IIIAb + UDP in the Golgi apparatus. MAR08295 (EC 2.4.1.40), encoded by ABO. Closed in the default model.
- UDP-galactose + VI2Fuc-nLc6 → galfucgalacglcgal14acglcgalgluside heparan sulfate + H+ + UDP in the Golgi apparatus. MAR08298 (EC 2.4.1.40), encoded by ABO. Closed in the default model.
- GDP-L-fucose + VI2Fuc-nLc6 → fucfucgalacglcgal14acglcgalgluside heparan sulfate + GDP + H+ in the Golgi apparatus. MAR08330 (EC 2.4.1.-), encoded by FUT9. Closed in the default model.
- fucfucgalacglcgal14acglcgalgluside heparan sulfate + GDP-L-fucose → fucfucfucgalacglcgal14acglcgalgluside heparan sulfate + GDP + H+ in the Golgi apparatus. MAR08331 (EC 2.4.1.-), encoded by FUT9. Closed in the default model.
- nLc6Cer + UDP-N-acetylglucosamine → H+ + nLc7Cer + UDP in the Golgi apparatus. MAR08305, encoded by B3GNT2. Closed in the default model.
- nLc7Cer + UDP-galactose → H+ + nLc8Cer + UDP in the Golgi apparatus. MAR08306 (EC 2.4.1.-), encoded by B3GNT3. Closed in the default model.
- GDP-L-fucose + nLc8Cer → fucgalacglc13galacglcgal14acglcgalgluside heparan sulfate + GDP + H+ in the Golgi apparatus. MAR08307 (EC 2.4.1.-), encoded by FUT9. Closed in the default model.
- fucgalacglc13galacglcgal14acglcgalgluside heparan sulfate + GDP-L-fucose → fucfucgalacglc13galacglcgal14acglcgalgluside heparan sulfate + GDP + H+ in the Golgi apparatus. MAR08308 (EC 2.4.1.-), encoded by FUT9. Closed in the default model.
- fucfucgalacglc13galacglcgal14acglcgalgluside heparan sulfate + GDP-L-fucose → fucfucfucgalacglc13galacglcgal14acglcgalgluside heparan sulfate + GDP + H+ in the Golgi apparatus. MAR08309 (EC 2.4.1.-), encoded by FUT9. Closed in the default model.
- nLc6Cer + UDP-N-acetylglucosamine → G00077 + H+ + UDP in the Golgi apparatus. MAR08316 (EC 2.4.1.150), encoded by GCNT2. Closed in the default model.
- G00077 [Golgi apparatus] + UDP-galactose [Golgi apparatus] → H+ [cytosol] + iso-nLc8Cer [cytosol] + UDP [Golgi apparatus]. MAR08317 (EC 2.4.1.-), encoded by B3GNT3. Closed in the default model.
- G00077 + UDP-galactose → H+ + UDP + I-Antigen in the Golgi apparatus. UDP-GlcNac:Betagal Beta-1, 3-N-Acetylglucosaminyltransferase 3, Golgi Apparatus, encoded by B3GNT3. PMID 10072769. Closed in the default model.
- 2 GDP-L-fucose + I-Antigen → fucfucgalacglcgalacglcgal14acglcgalgluside heparan sulfate + 2 GDP + 2 H+ in the Golgi apparatus. Galactoside 2-Alpha-L-Fucosyltransferase 1 (EC 2.4.1.69), encoded by FUT1. PMID 2118655. Closed in the default model.
- fucfucgalacglcgalacglcgal14acglcgalgluside heparan sulfate + 2 UDP-galactose → galgalfucfucgalacglcgalacglcgal14acglcgalgluside heparan sulfate + 2 H+ + 2 UDP in the Golgi apparatus. MAR08302 (EC 2.4.1.40), encoded by ABO. Closed in the default model.
- GDP-L-fucose + nLc6Cer → GDP + H+ + V3Fuc-nLc6Cer in the Golgi apparatus. MAR08332 (EC 2.4.1.-), encoded by FUT9. Closed in the default model.
- GDP-L-fucose + V3Fuc-nLc6Cer → fucfuc132galacglcgal14acglcgalgluside heparan sulfate + GDP + H+ in the Golgi apparatus. MAR08333 (EC 2.4.1.-), encoded by FUT9. Closed in the default model.
- GDP-L-fucose + nLc6Cer → GDP + H+ + III3Fuc-nLc6Cer in the Golgi apparatus. MAR08334 (EC 2.4.1.-), encoded by FUT9. Closed in the default model.
- CMP-N-acetylneuraminate + nLc6Cer → CMP + H+ + VI3NeuAc-nLc6Cer in the Golgi apparatus. MAR08337 (EC 2.4.99.10), encoded by ST3GAL6. Closed in the default model.
- GDP-L-fucose + lactoneotetraosylceramide → GDP + H+ + type II H glycolipid in the Golgi apparatus. MAR08280 (EC 2.4.1.69), encoded by FUT1 or FUT2. Closed in the default model.
- type II H glycolipid + UDP-galactose → galfuc12gal14acglcgalgluside heparan sulfate + H+ + UDP in the Golgi apparatus. MAR08281 (EC 2.4.1.40), encoded by ABO. Closed in the default model.
- type II H glycolipid + UDP-N-acetyl-D-galactosamine → acgalfuc12gal14acglcgalgluside heparan sulfate + H+ + UDP in the Golgi apparatus. MAR08284 (EC 2.4.1.40), encoded by ABO. Closed in the default model.
- acgalfuc12gal14acglcgalgluside heparan sulfate + UDP-galactose → galacgalfuc12gal14acglcgalgluside heparan sulfate + H+ + UDP in the Golgi apparatus. MAR08285 (EC 2.4.1.-), encoded by B3GNT3. Closed in the default model.
- galacgalfuc12gal14acglcgalgluside heparan sulfate + GDP-L-fucose → GDP + H+ + type III H glycolipid in the Golgi apparatus. MAR08286 (EC 2.4.1.69), encoded by FUT1 or FUT2. Closed in the default model.
- type III H glycolipid + UDP-N-acetyl-D-galactosamine → H+ + type III A glycolipid + UDP in the Golgi apparatus. MAR08288 (EC 2.4.1.40), encoded by ABO. Closed in the default model.
- GDP-L-fucose + type II H glycolipid → GDP + glycolipid + H+ in the Golgi apparatus. MAR08287 (EC 2.4.1.-), encoded by FUT9. Closed in the default model.
- GDP-L-fucose + type II H glycolipid → GDP + H+ + Ley Glycolipid in the Golgi apparatus. Alpha- (1, 3)-Fucosyltransferase (EC 2.4.1.152), encoded by FUT9. PMID 10386598. Closed in the default model.
- GDP-L-fucose + lactoneotetraosylceramide → GDP + H+ + lacto-N-fucopentaosyl-III-ceramide in the Golgi apparatus. MAR08322 (EC 2.4.1.-), encoded by FUT9. Closed in the default model.
- CMP-N-acetylneuraminate + lactoneotetraosylceramide → CMP + H+ + sialyl-3-paragloboside in the Golgi apparatus. MAR08325 (EC 2.4.99.10), encoded by ST3GAL6. Closed in the default model.
- GDP-L-fucose + sialyl-3-paragloboside → GDP + H+ + IV3NeuAc,III3Fuc-nLc4Cer in the Golgi apparatus. MAR08326 (EC 2.4.1.-), encoded by FUT9. Closed in the default model.
- CMP-N-acetylneuraminate + sialyl-3-paragloboside → 3,8-LD1 + CMP + H+ in the Golgi apparatus. MAR08327 (EC 2.4.99.-), encoded by ST8SIA5. Closed in the default model.